NT5048 (franciscozorrilla/melanie_screen_GEMs): Redox Metabolism
Organism: an organism or community that the file does not name
3 reactions.
The model file names no subsystems; reactions are grouped by the subsystem or pathway that their identifiers have in BiGG, VMH, KEGG or MetaCyc, so a group may be only a fragment of its pathway.

- Formaldehyde + H2O + Nicotinamide adenine dinucleotide → Formate + 2 H+ + Nicotinamide adenine dinucleotide - reduced in the cytosol. Aldehyde dehydrogenase  formaldehyde  NAD (EC 1.2.1.46), no gene assigned.
- 2 H+ [cytosol] + Menaquinol 8 [cytosol] + 0.5 O2 [cytosol] → H2O [cytosol] + Menaquinone 8 [cytosol] + 2 H+ [extracellular space]. CYTBD2, no gene assigned.
- Iron(II) mycobactin T ⇌ Fe2+ + Mycobactin T in the cytosol. FETRANS, no gene assigned.